A KEGG organism pathway
Organism: Tolypothrix sp. PCC 7712 (Prokaryotes > Bacteria > Cyanobacteriota > Tolypothrix) (part 5 of 7)
Projected from a reference pathway through KEGG orthologs, so not all of it need apply to this organism.

Further reactions
- Thiamin monophosphate <=> Thiamine. Thiamin monophosphate + H2O <=> Thiamine + Orthophosphate (R02135, EC 3.1.3.100). Catalysed by ribosome biogenesis GTPase / thiamine phosphate phosphatase: rsgA (HGR01_21060).
- L-Tryptophan <=> Tryptamine. L-Tryptophan <=> Tryptamine + CO2 (R00685, EC 4.1.1.105, 4.1.1.28). Catalysed by aromatic-L-amino-acid/L-tryptophan decarboxylase: HGR01_03180.
- 2-trans,6-trans-Farnesal <=> Farnesoic acid. 2-trans,6-trans-Farnesal + NAD+ + H2O <=> Farnesoic acid + NADH + H+ (R08146, EC 1.2.1.3). Catalysed by aldehyde dehydrogenase (NAD+): HGR01_27170.
- 5-Amino-6-(1-D-ribitylamino)uracil <=> 5-Amino-5-(4-hydroxybenzyl)-6-(D-ribitylimino)-5,6-dihydrouracil. 5-Amino-6-(1-D-ribitylamino)uracil + L-Tyrosine + S-Adenosyl-L-methionine <=> 5-Amino-5-(4-hydroxybenzyl)-6-(D-ribitylimino)-5,6-dihydrouracil + Iminoglycine + L-Methionine + 5'-Deoxyadenosine (R12161, EC 2.5.1.147). Catalysed by 5-amino-6-(D-ribitylamino)uracil---L-tyrosine 4-hydroxyphenyl transferase: cofH (HGR01_07355).
- 5-Amino-5-(4-hydroxybenzyl)-6-(D-ribitylimino)-5,6-dihydrouracil <=> 7,8-Didemethyl-8-hydroxy-5-deazariboflavin. 5-Amino-5-(4-hydroxybenzyl)-6-(D-ribitylimino)-5,6-dihydrouracil + S-Adenosyl-L-methionine <=> 7,8-Didemethyl-8-hydroxy-5-deazariboflavin + Ammonia + L-Methionine + 5'-Deoxyadenosine (R12162, EC 4.3.1.32). Catalysed by 7,8-didemethyl-8-hydroxy-5-deazariboflavin synthase: cofG (HGR01_34745).
- 7,8-Diaminononanoate <=> Dethiobiotin. ATP + 7,8-Diaminononanoate + CO2 <=> ADP + Orthophosphate + Dethiobiotin (R03182, EC 6.3.3.3). Catalysed by dethiobiotin synthetase: bioD.
- L-Threonine <=> 2-Oxobutanoate. L-Threonine <=> 2-Oxobutanoate + Ammonia (R00996, EC 4.3.1.19). Catalysed by threonine dehydratase: ilvA (HGR01_19855).
- 7,8-Dihydroneopterin 3'-triphosphate <=> 6-Pyruvoyltetrahydropterin. 7,8-Dihydroneopterin 3'-triphosphate <=> 6-Pyruvoyltetrahydropterin + Triphosphate (R04286, EC 4.2.3.12). Catalysed by 6-pyruvoyltetrahydropterin/6-carboxytetrahydropterin synthase: HGR01_31575, HGR01_33465.
- L-Serine <=> O-Acetyl-L-serine. L-Serine + Acetyl-CoA <=> O-Acetyl-L-serine + CoA (R00586, EC 2.3.1.30). Catalysed by serine O-acetyltransferase: cysE (HGR01_23775), cysE (HGR01_26070), cysE (HGR01_34080).
- dTMP <=> dTDP. ATP + dTMP <=> ADP + dTDP (R02094, EC 2.7.4.9). Catalysed by dTMP kinase: HGR01_19110.
- dTDP <=> dTTP. ATP + dTDP <=> ADP + dTTP (R02093, EC 2.7.4.6). Catalysed by nucleoside-diphosphate kinase: ndk.
- L-Tyrosine <=> Tyramine. L-Tyrosine <=> Tyramine + CO2 (R00736, EC 4.1.1.28). Catalysed by aromatic-L-amino-acid/L-tryptophan decarboxylase: HGR01_03180.
- (2R)-O-Phospho-3-sulfolactate <=> (2R)-3-Sulfolactate. (2R)-O-Phospho-3-sulfolactate + H2O <=> (2R)-3-Sulfolactate + Orthophosphate (R05789, EC 3.1.3.71). Catalysed by 2-phosphosulfolactate phosphatase: HGR01_10690, HGR01_18955.
- (2R)-3-Sulfolactate <=> 3-Sulfopyruvate. (2R)-3-Sulfolactate + NAD+ <=> 3-Sulfopyruvate + NADH + H+ (R07136, EC 1.1.1.37). Catalysed by malate dehydrogenase: mdh.
- D-Glucuronate <=> D-Fructuronate (R01482, EC 5.3.1.12). Catalysed by glucuronate isomerase: uxaC (HGR01_13860).
- L-Tyrosine <=> 3-(4-Hydroxyphenyl)pyruvate. L-Tyrosine + 2-Oxoglutarate <=> 3-(4-Hydroxyphenyl)pyruvate + L-Glutamate (R00734, EC 2.6.1.1, 2.6.1.9). Catalysed by aspartate aminotransferase: HGR01_17755; histidinol-phosphate aminotransferase: HGR01_08585, hisC.
- L-Tyrosine <=> 3-(4-Hydroxyphenyl)pyruvate. L-Tyrosine + H2O + Oxygen <=> 3-(4-Hydroxyphenyl)pyruvate + Ammonia + Hydrogen peroxide (R00729, EC 1.4.3.2). Catalysed by L-amino-acid oxidase: HGR01_19995.
- 3-(4-Hydroxyphenyl)pyruvate <=> Homogentisate. 3-(4-Hydroxyphenyl)pyruvate + Oxygen <=> Homogentisate + CO2 (R02521, EC 1.13.11.27). Catalysed by 4-hydroxyphenylpyruvate dioxygenase: hppD (HGR01_27995).
- 3-Oxopropanoate <=> Acetyl-CoA. 3-Oxopropanoate + CoA + NAD+ <=> Acetyl-CoA + CO2 + NADH + H+ (R00705, EC 1.2.1.18, 1.2.1.27). Catalysed by malonate-semialdehyde dehydrogenase (acetylating) / methylmalonate-semialdehyde dehydrogenase: HGR01_24605.
- 3-Oxopropanoate <=> Acetyl-CoA. 3-Oxopropanoate + CoA + NADP+ <=> Acetyl-CoA + CO2 + NADPH + H+ (R00706, EC 1.2.1.18). Catalysed by malonate-semialdehyde dehydrogenase (acetylating) / methylmalonate-semialdehyde dehydrogenase: HGR01_24605.
- D-Galacturonate <=> D-Tagaturonate (R01983, EC 5.3.1.12). Catalysed by glucuronate isomerase: uxaC.
- L-Serine <=> Pyruvate. L-Serine <=> Pyruvate + Ammonia (R00220, EC 4.3.1.19). Catalysed by threonine dehydratase: ilvA.
- 3-Aminopropanal <=> beta-Alanine. 3-Aminopropanal + NAD+ + H2O <=> beta-Alanine + NADH + H+ (R00904, EC 1.2.1.3). Catalysed by aldehyde dehydrogenase (NAD+): HGR01_27170.
- D-Glucose 1-phosphate <=> CDP-glucose. CTP + D-Glucose 1-phosphate <=> Diphosphate + CDP-glucose (R00956, EC 2.7.7.33). Catalysed by glucose-1-phosphate cytidylyltransferase: rfbF (HGR01_34200), HGR01_34390.
- CDP-3,6-dideoxy-D-glucose <=> CDP-3,6-dideoxy-D-mannose (R04266, EC 5.1.3.10). Catalysed by CDP-paratose 2-epimerase: HGR01_32840, HGR01_32855.
- L-Histidine <=> Hercynine. L-Histidine + 3 S-Adenosyl-L-methionine + H+ <=> Hercynine + 3 S-Adenosyl-L-homocysteine (R01169, EC 2.1.1.44). Catalysed by L-histidine Nalpha-methyltransferase: egtD (HGR01_10680), egtD (HGR01_19640).
- Decaprenol phosphate + UDP-N-acetyl-D-glucosamine <=> GlcNAc-pyrophosphoryldecaprenol. UDP-N-acetyl-D-glucosamine + Decaprenol phosphate <=> UMP + GlcNAc-pyrophosphoryldecaprenol (R12075, EC 2.7.8.35). Catalysed by UDP-GlcNAc:undecaprenyl-phosphate/decaprenyl-phosphate GlcNAc-1-phosphate transferase: HGR01_07840, HGR01_11315, HGR01_36760.
- 1D-myo-Inositol 3-phosphate <=> myo-Inositol. 1D-myo-Inositol 3-phosphate + H2O <=> myo-Inositol + Orthophosphate (R01187, EC 3.1.3.25). Catalysed by myo-inositol-1(or 4)-monophosphatase: HGR01_27840, HGR01_32970.
- N4-Acetylaminobutanal <=> 4-Acetamidobutanoate. N4-Acetylaminobutanal + NAD+ + H2O <=> 4-Acetamidobutanoate + NADH + H+ (R05050, EC 1.2.1.3). Catalysed by aldehyde dehydrogenase (NAD+): HGR01_27170.
- 5-Hydroxy-L-tryptophan <=> Serotonin. 5-Hydroxy-L-tryptophan <=> Serotonin + CO2 (R02701, EC 4.1.1.28). Catalysed by aromatic-L-amino-acid/L-tryptophan decarboxylase: HGR01_03180.
- 3,4-Dihydroxy-L-phenylalanine <=> Dopamine. 3,4-Dihydroxy-L-phenylalanine <=> Dopamine + CO2 (R02080, EC 4.1.1.28). Catalysed by aromatic-L-amino-acid/L-tryptophan decarboxylase: HGR01_03180.
- 2,5-Dioxopentanoate <=> 2-Oxoglutarate. 2,5-Dioxopentanoate + NADP+ + H2O <=> 2-Oxoglutarate + NADPH + H+ (R00264, EC 1.2.1.3). Catalysed by aldehyde dehydrogenase (NAD+): HGR01_27170.
- beta-Carotene <=> Echinenone. beta-Carotene + 2 Reduced acceptor + 2 Oxygen <=> Echinenone + 2 Acceptor + 3 H2O (R05345, EC 1.14.99.63). Catalysed by beta-carotene/zeaxanthin 4-ketolase: HGR01_01185.
- Echinenone <=> Canthaxanthin. Echinenone + 2 Reduced acceptor + 2 Oxygen <=> Canthaxanthin + 2 Acceptor + 3 H2O (R07563, EC 1.14.99.63). Catalysed by beta-carotene/zeaxanthin 4-ketolase: HGR01_01185.
- 1,6-Anhydro-N-acetyl-beta-muramate <=> N-Acetylmuramic acid 6-phosphate. ATP + 1,6-Anhydro-N-acetyl-beta-muramate + H2O <=> ADP + N-Acetylmuramic acid 6-phosphate (R12755, EC 2.7.1.170). Catalysed by anhydro-N-acetylmuramic acid kinase: HGR01_34825.
- L-Arogenate <=> L-Tyrosine. L-Arogenate + NADP+ <=> L-Tyrosine + CO2 + NADPH + H+ (R00733, EC 1.3.1.78). Catalysed by arogenate dehydrogenase (NADP+): HGR01_25335.
- alpha-D-Glucose 6-phosphate <=> D-Glucose 1-phosphate. D-Glucose 1-phosphate <=> alpha-D-Glucose 6-phosphate (R00959, EC 5.4.2.2). Catalysed by phosphoglucomutase: HGR01_23310.
- Phosphatidate <=> CDP-diacylglycerol. CTP + Phosphatidate <=> Diphosphate + CDP-diacylglycerol (R01799, EC 2.7.7.41). Catalysed by phosphatidate cytidylyltransferase: HGR01_31010.
- L-Arogenate <=> L-Phenylalanine. L-Arogenate <=> L-Phenylalanine + H2O + CO2 (R00691, EC 4.2.1.51). Catalysed by prephenate dehydratase: pheA.
- UDP-glucose <=> UDP-6-sulfoquinovose. UDP-glucose + Sulfite <=> UDP-6-sulfoquinovose + H2O (R05775, EC 3.13.1.1). Catalysed by UDP-sulfoquinovose synthase: HGR01_25550.
- myo-Inositol <=> D-Glucuronate. myo-Inositol + Oxygen <=> D-Glucuronate + H2O (R01184, EC 1.13.99.1). Catalysed by inositol oxygenase: HGR01_13875.
- N-Acylsphingosine <=> Glucosylceramide. UDP-glucose + N-Acylsphingosine <=> UDP + Glucosylceramide (R01497, EC 2.4.1.80). Catalysed by ceramide glucosyltransferase: hpnI (HGR01_18340).
- gamma-L-Glutamyl-L-cysteine <=> Glutathione. ATP + gamma-L-Glutamyl-L-cysteine + Glycine <=> ADP + Orthophosphate + Glutathione (R00497, EC 6.3.2.3). Catalysed by glutathione synthase: gshB (HGR01_09925).
- Betaine aldehyde <=> Betaine. Betaine aldehyde + NAD+ + H2O <=> Betaine + NADH + 2 H+ (R02565, EC 1.2.1.8). Catalysed by betaine-aldehyde dehydrogenase: HGR01_18725.
- Betaine aldehyde <=> Betaine. Betaine aldehyde + NADP+ + H2O <=> Betaine + NADPH + 2 H+ (R02566, EC 1.2.1.8). Catalysed by betaine-aldehyde dehydrogenase: HGR01_18725.
- 2-Methyl-6-solanyl-1,4-benzoquinol <=> Plastoquinol-9. S-Adenosyl-L-methionine + 2-Methyl-6-solanyl-1,4-benzoquinol <=> S-Adenosyl-L-homocysteine + Plastoquinol-9 (R10709, EC 2.1.1.295). Catalysed by MPBQ/MSBQ methyltransferase: HGR01_05440.
- GDP-4-dehydro-6-deoxy-D-mannose <=> GDP-L-fucose. GDP-L-fucose + NADP+ <=> GDP-4-dehydro-6-deoxy-D-mannose + NADPH + H+ (R05692, EC 1.1.1.271). Catalysed by GDP-L-fucose synthase: HGR01_01665.
- UDP-N-acetyl-alpha-D-glucosamine <=> UDP-N-acetyl-D-mannosamine (R00420, EC 5.1.3.14). Catalysed by UDP-N-acetylglucosamine 2-epimerase (non-hydrolysing): wecB (HGR01_29970).
- Hexadecanoic acid <=> Palmitoyl-CoA. ATP + Hexadecanoic acid + CoA <=> AMP + Palmitoyl-CoA + Diphosphate (R01280, EC 6.2.1.3). Catalysed by long-chain-fatty-acid---CoA ligase: HGR01_02580, HGR01_18710.
- Ubiquinone + NADH + H+ => Ubiquinol + NAD+. Ubiquinone + NADH + H+ + 4 H+ <=> Ubiquinol + NAD+ + 4 H+ (R11945, EC 7.1.1.2). Catalysed by NAD(P)H-quinone oxidoreductase subunit 1: nuoH (HGR01_27760); NAD(P)H-quinone oxidoreductase subunit 2: HGR01_02720; NAD(P)H-quinone oxidoreductase subunit 3: ndhC (HGR01_09830); NAD(P)H-quinone oxidoreductase subunit 4: HGR01_02435, HGR01_06065, ndhD1 (HGR01_07185), HGR01_11705, HGR01_34470; NAD(P)H-quinone oxidoreductase subunit 4L: nuoK (HGR01_27775); NAD(P)H-quinone oxidoreductase subunit 5: HGR01_02430, HGR01_07190, HGR01_34480; NAD(P)H-quinone oxidoreductase subunit 6: HGR01_27770; NAD(P)H-quinone oxidoreductase subunit H: HGR01_34760; NAD(P)H-quinone oxidoreductase subunit I: ndhI (HGR01_27765); NAD(P)H-quinone oxidoreductase subunit J: HGR01_09820; NAD(P)H-quinone oxidoreductase subunit K: ndhK (HGR01_09825); NAD(P)H-quinone oxidoreductase subunit L: ndhL (HGR01_07495); NAD(P)H-quinone oxidoreductase subunit M: HGR01_04290; NAD(P)H-quinone oxidoreductase subunit N: HGR01_14145; bidirectional [NiFe] hydrogenase diaphorase subunit: hoxE (HGR01_12815); bidirectional [NiFe] hydrogenase diaphorase subunit: HGR01_12820; bidirectional [NiFe] hydrogenase diaphorase subunit: hoxU (HGR01_13325).
- D-Ribose 5-phosphate <=> 5-Phospho-alpha-D-ribose 1-diphosphate. ATP + D-Ribose 5-phosphate <=> AMP + 5-Phospho-alpha-D-ribose 1-diphosphate (R01049, EC 2.7.6.1). Catalysed by ribose-phosphate pyrophosphokinase: HGR01_04225.
- Plastoquinol + Oxidized plastocyanin => Plastoquinone + Reduced plastocyanin. Plastoquinol + 2 Oxidized plastocyanin + 2 H+ <=> Plastoquinone + 2 Reduced plastocyanin + 4 H+ (R03817, EC 7.1.1.6). Catalysed by cytochrome b6-f complex iron-sulfur subunit: HGR01_05460, HGR01_16780, HGR01_22810.
- Plastoquinone + H2O => Plastoquinol + Oxygen. 2 H2O + 2 Plastoquinone + 4 hn <=> Oxygen + 2 Plastoquinol (R09503, EC 1.10.3.9). Catalysed by photosystem II P680 reaction center D1 protein: psbA (HGR01_00465), psbA (HGR01_00815), psbA (HGR01_14115), psbA (HGR01_25330), psbA (HGR01_27615), psbA (HGR01_33865); photosystem II P680 reaction center D2 protein: psbD (HGR01_07250), psbD (HGR01_33435).
- Reduced plastocyanin + Oxidized ferredoxin => Oxidized plastocyanin + Reduced ferredoxin. Reduced plastocyanin + Oxidized ferredoxin + hn <=> Oxidized plastocyanin + Reduced ferredoxin (R09542, EC 1.97.1.12). Catalysed by photosystem I P700 chlorophyll a apoprotein A1: psaA (HGR01_16525); photosystem I P700 chlorophyll a apoprotein A2: psaB (HGR01_16530); photosystem I iron-sulfur center: psaC (HGR01_09190).
- 2-Oxoadipate <=> Glutaryl-CoA. 2-Oxoadipate + CoA + NAD+ <=> Glutaryl-CoA + CO2 + NADH + H+ (R01933, EC 1.2.1.-). Catalysed by dihydrolipoyl dehydrogenase: lpdA.
- Malonyl-[acyl-carrier protein] + Hexadecanoyl-[acp] <=> 3-Oxostearoyl-[acp]. Hexadecanoyl-[acp] + Malonyl-[acyl-carrier protein] <=> 3-Oxostearoyl-[acp] + Acyl-carrier protein + CO2 (R07762, EC 2.3.1.179). Catalysed by 3-oxoacyl-[acyl-carrier-protein] synthase II: HGR01_07270, fabF.
- 3-Oxostearoyl-[acp] <=> (3R)-3-Hydroxyoctadecanoyl-[acyl-carrier protein]. 3-Oxostearoyl-[acp] + NADPH + H+ <=> (3R)-3-Hydroxyoctadecanoyl-[acyl-carrier protein] + NADP+ (R07763, EC 1.1.1.100). Catalysed by 3-oxoacyl-[acyl-carrier protein] reductase: HGR01_02850, HGR01_09470, fabG.
- (3R)-3-Hydroxyoctadecanoyl-[acyl-carrier protein] <=> (2E)-Octadecenoyl-[acp]. (3R)-3-Hydroxyoctadecanoyl-[acyl-carrier protein] <=> (2E)-Octadecenoyl-[acp] + H2O (R07764, EC 2.3.1.-, 4.2.1.-). Catalysed by 3-hydroxyacyl-[acyl-carrier-protein] dehydratase: fabZ.
- (2E)-Octadecenoyl-[acp] <=> Octadecanoyl-[acyl-carrier protein]. (2E)-Octadecenoyl-[acp] + NADH + H+ <=> Octadecanoyl-[acyl-carrier protein] + NAD+ (R07765, EC 1.3.1.9). Catalysed by enoyl-[acyl-carrier protein] reductase I: fabI.
- Octanoic acid <=> [Lipoyl-carrier protein E2]-N6-octanoyl-L-lysine. ATP + Octanoic acid + Lipoyl-carrier protein E2 <=> [Lipoyl-carrier protein E2]-N6-octanoyl-L-lysine + AMP + Diphosphate (R12429, EC 6.3.1.20). Catalysed by lipoate---protein ligase: HGR01_14620.
- Retinol <=> Retinal. Retinol + NAD+ <=> Retinal + NADH + H+ (R02124, EC 1.1.1.1). Catalysed by S-(hydroxymethyl)glutathione dehydrogenase / alcohol dehydrogenase: HGR01_35055; alcohol dehydrogenase, propanol-preferring: HGR01_19610.
- Zeaxanthin <=> Adonixanthin. Zeaxanthin + 2 Reduced acceptor + 2 Oxygen <=> Adonixanthin + 2 Acceptor + 3 H2O (R07571, EC 1.14.99.64). Catalysed by beta-carotene/zeaxanthin 4-ketolase: HGR01_01185.
- Adonixanthin <=> Astaxanthin. Adonixanthin + 2 Reduced acceptor + 2 Oxygen <=> Astaxanthin + 2 Acceptor + 3 H2O (R07573, EC 1.14.99.64). Catalysed by beta-carotene/zeaxanthin 4-ketolase: HGR01_01185.
- beta-Carotene <=> Echinenone (R12179). Catalysed by beta-carotene ketolase (CrtO type): HGR01_18695.
- Echinenone <=> Canthaxanthin (R12180). Catalysed by beta-carotene ketolase (CrtO type): HGR01_18695.
- CoA <=> Acyl-carrier protein. CoA + Apo-[acyl-carrier protein] <=> Adenosine 3',5'-bisphosphate + Acyl-carrier protein (R01625, EC 2.7.8.-). Catalysed by 4'-phosphopantetheinyl transferase: HGR01_10735.
- Malonyl-CoA <=> 3-Hydroxyhexadeca-4,6,8,10,12,14-hexaenoyl-[acp]. 8 Malonyl-CoA + 7 NADPH + 7 H+ + Acyl-carrier protein <=> 3-Hydroxyhexadeca-4,6,8,10,12,14-hexaenoyl-[acp] + 8 CoA + 8 CO2 + 6 H2O + 7 NADP+ (R11435). Catalysed by enediyne polyketide synthase: HGR01_29200.
- 3-Oxopropanoate <=> beta-Alanine. beta-Alanine + 2-Oxoglutarate <=> 3-Oxopropanoate + L-Glutamate (R00908, EC 2.6.1.19). Catalysed by 4-aminobutyrate aminotransferase: HGR01_19325.
- 2,5-Dichloro-4-oxohex-2-enedioate <=> 2,5-Dichloro-carboxymethylenebut-2-en-4-olide. 2,5-Dichloro-carboxymethylenebut-2-en-4-olide + H2O <=> 2,5-Dichloro-4-oxohex-2-enedioate (R06835, EC 3.1.1.45). Catalysed by carboxymethylenebutenolidase: HGR01_00840, HGR01_10635, HGR01_26495, HGR01_27070, HGR01_29435.
- Fumarate <=> L-Aspartate. L-Aspartate <=> Fumarate + Ammonia (R00490, EC 4.3.1.1). Catalysed by aspartate ammonia-lyase: HGR01_15450.
- L-Glutamate <=> L-Glutamine. L-Glutamine + H2O <=> L-Glutamate + Ammonia (R00256, EC 3.5.1.2, 6.3.5.5). Catalysed by glutaminase: glsA (HGR01_16515), glsA (HGR01_19225); carbamoyl-phosphate synthase large subunit: carB; carbamoyl-phosphate synthase small subunit: carA; phosphoribosylformylglycinamidine synthase subunit PurQ / glutaminase: purQ.
- L-Glutamate <=> D-Glutamate (R00260, EC 5.1.1.3). Catalysed by glutamate racemase: HGR01_31665.
- L-Glutamate <=> (S)-1-Pyrroline-5-carboxylate. (S)-1-Pyrroline-5-carboxylate + NAD+ + 2 H2O <=> L-Glutamate + NADH + H+ (R00707, EC 1.2.1.88). Catalysed by RHH-type transcriptional regulator, proline utilization regulon repressor / proline dehydrogenase / delta 1-pyrroline-5-carboxylate dehydrogenase: pruA.
- 2-Oxoglutarate <=> L-Glutamate. L-Glutamate + NAD+ + H2O <=> 2-Oxoglutarate + Ammonia + NADH + H+ (R00243, EC 1.4.1.3). Catalysed by glutamate dehydrogenase (NAD(P)+): HGR01_09205.
- 2-Hydroxy-3-oxopropanoate <=> 2-Dehydro-3-deoxy-D-glucarate. 2-Hydroxy-3-oxopropanoate + Pyruvate <=> 2-Dehydro-3-deoxy-D-glucarate (R03277, EC 4.1.2.20). Catalysed by 2-dehydro-3-deoxyglucarate aldolase: HGR01_18050.
- (4R)-4-Hydroxy-2-oxoglutarate <=> L-erythro-4-Hydroxyglutamate. L-erythro-4-Hydroxyglutamate + 2-Oxoglutarate <=> (4R)-4-Hydroxy-2-oxoglutarate + L-Glutamate (R05052, EC 2.6.1.1). Catalysed by aspartate aminotransferase: HGR01_17755.
- L-erythro-4-Hydroxyglutamate <=> L-1-Pyrroline-3-hydroxy-5-carboxylate. L-1-Pyrroline-3-hydroxy-5-carboxylate + NAD+ + 2 H2O <=> L-erythro-4-Hydroxyglutamate + NADH + H+ (R04444, EC 1.2.1.88). Catalysed by RHH-type transcriptional regulator, proline utilization regulon repressor / proline dehydrogenase / delta 1-pyrroline-5-carboxylate dehydrogenase: pruA.
- L-erythro-4-Hydroxyglutamate <=> L-1-Pyrroline-3-hydroxy-5-carboxylate. L-1-Pyrroline-3-hydroxy-5-carboxylate + NADP+ + 2 H2O <=> L-erythro-4-Hydroxyglutamate + NADPH + H+ (R04445, EC 1.2.1.88). Catalysed by RHH-type transcriptional regulator, proline utilization regulon repressor / proline dehydrogenase / delta 1-pyrroline-5-carboxylate dehydrogenase: pruA.
- L-erythro-4-Hydroxyglutamate <=> L-4-Hydroxyglutamate semialdehyde. L-erythro-4-Hydroxyglutamate + NADH + H+ <=> L-4-Hydroxyglutamate semialdehyde + NAD+ + H2O (R05051, EC 1.2.1.88). Catalysed by RHH-type transcriptional regulator, proline utilization regulon repressor / proline dehydrogenase / delta 1-pyrroline-5-carboxylate dehydrogenase: pruA.
- Glyoxylate <=> Glycolate. Glycolate + Acceptor <=> Glyoxylate + Reduced acceptor (R00476, EC 1.1.99.14). Catalysed by glycolate dehydrogenase FAD-linked subunit: glcD; glycolate dehydrogenase FAD-binding subunit: HGR01_11835; glycolate dehydrogenase iron-sulfur subunit: HGR01_11830.
- L-Serine + Glyoxylate <=> Glycine + Hydroxypyruvate. L-Serine + Pyruvate <=> Hydroxypyruvate + L-Alanine (R00585, EC 2.6.1.51). Catalysed by alanine-glyoxylate transaminase / serine-glyoxylate transaminase / serine-pyruvate transaminase: HGR01_13100.
- Glycine <=> L-Threonine. L-Threonine <=> Glycine + Acetaldehyde (R00751, EC 4.1.2.48). Catalysed by threonine aldolase: HGR01_32140.
- Ammonia <=> Hydroxylamine. Ammonia + NAD+ + H2O <=> Hydroxylamine + NADH + H+ (R00143, EC 1.7.99.1). Catalysed by hydroxylamine reductase: hcp (HGR01_13320).
- L-Aspartate <=> N-Acetyl-L-aspartate. N-Acetyl-L-aspartate + H2O <=> Acetate + L-Aspartate (R00488, EC 3.5.1.15). Catalysed by aspartoacylase: HGR01_17800.
- Acetate <=> Acetyl adenylate. ATP + Acetate <=> Diphosphate + Acetyl adenylate (R00316, EC 6.2.1.1). Catalysed by acetyl-CoA synthetase: acs.
- Acetyl adenylate <=> Acetyl-CoA. Acetyl adenylate + CoA <=> AMP + Acetyl-CoA (R00236, EC 6.2.1.1). Catalysed by acetyl-CoA synthetase: acs.
- Acetaldehyde <=> Acetate. Acetaldehyde + NAD+ + H2O <=> Acetate + NADH + H+ (R00710, EC 1.2.1.3). Catalysed by aldehyde dehydrogenase (NAD+): HGR01_27170.
- Acetyl phosphate <=> Acetate. Acetyl phosphate + H2O <=> Acetate + Orthophosphate (R00317, EC 3.6.1.7). Catalysed by acylphosphatase: HGR01_21915.
- Pyruvate <=> (R)-Lactate. (R)-Lactate + NAD+ <=> Pyruvate + NADH + H+ (R00704, EC 1.1.1.28). Catalysed by D-lactate dehydrogenase: HGR01_09035.
- L-Cysteate <=> 3-Sulfopyruvate. L-Cysteate + 2-Oxoglutarate <=> 3-Sulfopyruvate + L-Glutamate (R02433, EC 2.6.1.1). Catalysed by aspartate aminotransferase: HGR01_17755.
- D-Alanine <=> D-Alanyl-D-alanine. ATP + 2 D-Alanine <=> ADP + Orthophosphate + D-Alanyl-D-alanine (R01150, EC 6.3.2.4). Catalysed by D-alanine-D-alanine ligase: HGR01_35245.
- Pyruvate <=> Mercaptopyruvate. Mercaptopyruvate + Thioredoxin <=> Hydrogen sulfide + Pyruvate + Thioredoxin disulfide (R03105, EC 2.8.1.2). Catalysed by thiosulfate/3-mercaptopyruvate sulfurtransferase: HGR01_24945, HGR01_26670, HGR01_31910.
- 3-Sulfinylpyruvate <=> 3-Sulfino-L-alanine. 3-Sulfino-L-alanine + 2-Oxoglutarate <=> 3-Sulfinylpyruvate + L-Glutamate (R02619, EC 2.6.1.1). Catalysed by aspartate aminotransferase: HGR01_17755.
- L-Cysteine + [Enzyme]-cysteine <=> [Enzyme]-S-sulfanylcysteine. [Enzyme]-cysteine + L-Cysteine <=> [Enzyme]-S-sulfanylcysteine + L-Alanine (R07460, EC 2.8.1.7). Catalysed by cysteine desulfurase: HGR01_03555, nifS (HGR01_26285), HGR01_33245.
- Mercaptopyruvate <=> L-Cysteine. L-Cysteine + 2-Oxoglutarate <=> Mercaptopyruvate + Glutamate (R00896, EC 2.6.1.1). Catalysed by aspartate aminotransferase: HGR01_17755.
- Phosphoenolpyruvate <=> Pyruvate. Nucleoside triphosphate + Pyruvate <=> NDP + Phosphoenolpyruvate (R02320, EC 2.7.1.40). Catalysed by pyruvate kinase: pyk, HGR01_12610.
- Oxaloacetate <=> L-Aspartate. L-Aspartate + H2O + Oxygen <=> Oxaloacetate + Ammonia + Hydrogen peroxide (R00357, EC 1.4.3.16, 1.4.3.2). Catalysed by L-aspartate oxidase: nadB; L-amino-acid oxidase: HGR01_19995.
- Glyoxylate <=> Glycolate. Glycolate + NAD+ <=> Glyoxylate + NADH + H+ (R00717, EC 1.1.1.26). Catalysed by glyoxylate reductase: HGR01_22775.
- 2-Oxoglutarate <=> Succinyl-CoA. 2-Oxoglutarate + CoA + NAD+ <=> Succinyl-CoA + CO2 + NADH + H+ (R08549, EC 1.2.1.105). Catalysed by dihydrolipoyl dehydrogenase: lpdA.
- D-Glutamate <=> D-Glutamine. D-Glutamine + H2O <=> D-Glutamate + Ammonia (R01579, EC 3.5.1.2). Catalysed by glutaminase: glsA; phosphoribosylformylglycinamidine synthase subunit PurQ / glutaminase: purQ.
- trans,trans-Farnesyl diphosphate <=> Squalene. 2 trans,trans-Farnesyl diphosphate + NADPH + H+ <=> Squalene + 2 Diphosphate + NADP+ (R06223, EC 2.5.1.21). Catalysed by farnesyl-diphosphate farnesyltransferase: HGR01_21105.
- Lanosterol <=> 4,4-Dimethyl-5alpha-cholesta-8,14,24-trien-3beta-ol. Lanosterol + 6 Reduced ferredoxin + 6 H+ + 3 Oxygen <=> 4,4-Dimethyl-5alpha-cholesta-8,14,24-trien-3beta-ol + Formate + 6 Oxidized ferredoxin + 4 H2O (R12323, EC 1.14.15.36). Catalysed by sterol 14alpha-demethylase: HGR01_29265.
- (S)-3-Hydroxyisobutyrate <=> (S)-Methylmalonate semialdehyde. (S)-3-Hydroxyisobutyrate + NAD+ <=> (S)-Methylmalonate semialdehyde + NADH + H+ (R05066, EC 1.1.1.31). Catalysed by 3-hydroxyisobutyrate dehydrogenase: HGR01_00165.
- (S)-Methylmalonate semialdehyde <=> Propanoyl-CoA. (S)-Methylmalonate semialdehyde + CoA + NAD+ <=> Propanoyl-CoA + CO2 + NADH + H+ (R00935, EC 1.2.1.27). Catalysed by malonate-semialdehyde dehydrogenase (acetylating) / methylmalonate-semialdehyde dehydrogenase: HGR01_24605.
- (S)-Methylmalonate semialdehyde <=> Methylmalonate. (S)-Methylmalonate semialdehyde + NAD+ + H2O <=> Methylmalonate + NADH + H+ (R03869, EC 1.2.1.3). Catalysed by aldehyde dehydrogenase (NAD+): HGR01_27170.
- (9Z,12Z,15Z)-Octadecatrienoic acid <=> Phosphatidylcholine. Phosphatidylcholine + H2O <=> 2-Acyl-sn-glycero-3-phosphocholine + (9Z,12Z,15Z)-Octadecatrienoic acid (R07860, EC 3.1.1.32). Catalysed by cGAMP-activated phospholipase: HGR01_05355.
- Phenylpyruvate <=> 2-Hydroxyphenylacetate. Phenylpyruvate + Oxygen <=> 2-Hydroxyphenylacetate + CO2 (R01372, EC 1.13.11.27). Catalysed by 4-hydroxyphenylpyruvate dioxygenase: hppD.
- Phenylpyruvate <=> 2-Hydroxy-3-phenylpropenoate (R01378, EC 5.3.2.1). Catalysed by phenylpyruvate tautomerase: HGR01_24780.
- L-Phenylalanine <=> Phenylpyruvate. L-Phenylalanine + H2O + Oxygen <=> Phenylpyruvate + Ammonia + Hydrogen peroxide (R00689, EC 1.4.3.2). Catalysed by L-amino-acid oxidase: HGR01_19995.
- 2-Phenylacetamide <=> Phenylacetic acid. 2-Phenylacetamide + H2O <=> Phenylacetic acid + Ammonia (R02540, EC 3.5.1.4). Catalysed by amidase: HGR01_28030.
- L-Phenylalanine <=> 2-Phenylacetamide. L-Phenylalanine + Oxygen <=> 2-Phenylacetamide + CO2 (R00698, EC 1.11.1.21). Catalysed by catalase-peroxidase: katG (HGR01_10600).
- L-Phenylalanine <=> Phenethylamine. L-Phenylalanine <=> Phenethylamine + CO2 (R00699, EC 4.1.1.28). Catalysed by aromatic-L-amino-acid/L-tryptophan decarboxylase: HGR01_03180.
- 3-(4-Hydroxyphenyl)pyruvate <=> 2-Hydroxy-3-(4-hydroxyphenyl)propenoate (R03342, EC 5.3.2.1). Catalysed by phenylpyruvate tautomerase: HGR01_24780.
- (S)-4-Hydroxymandelate <=> 4-Hydroxyphenylglyoxylate. (S)-4-Hydroxymandelate + Oxygen <=> 4-Hydroxyphenylglyoxylate + Hydrogen peroxide (R06633, EC 1.1.3.46). Catalysed by 4-hydroxymandelate oxidase: HGR01_32275.
- 4-Coumaryl alcohol <=> p-Hydroxyphenyl lignin (R04007, EC 1.11.1.21). Catalysed by catalase-peroxidase: katG.
- Coniferyl alcohol <=> Guaiacyl lignin (R02596, EC 1.11.1.21). Catalysed by catalase-peroxidase: katG.
- Sinapyl alcohol <=> Syringyl lignin (R03919, EC 1.11.1.21). Catalysed by catalase-peroxidase: katG.
- Itaconate <=> Itaconyl-CoA. ATP + Itaconate + CoA <=> ADP + Orthophosphate + Itaconyl-CoA (R02404, EC 6.2.1.5). Catalysed by succinyl-CoA synthetase alpha subunit: HGR01_23955; succinyl-CoA synthetase beta subunit: HGR01_23950.
- D-Fructose 6-phosphate <=> D-Fructose 1,6-bisphosphate. Diphosphate + D-Fructose 6-phosphate <=> Orthophosphate + D-Fructose 1,6-bisphosphate (R00764, EC 2.7.1.90). Catalysed by ATP-dependent phosphofructokinase / diphosphate-dependent phosphofructokinase: HGR01_12000, HGR01_12860.
- D-Ribulose 5-phosphate <=> D-Ribulose. ATP + D-Ribulose <=> ADP + D-Ribulose 5-phosphate (R01526, EC 2.7.1.47). Catalysed by D-ribulokinase: HGR01_07540.
- GTP <=> Guanosine 3'-diphosphate 5'-triphosphate. ATP + GTP <=> AMP + Guanosine 3'-diphosphate 5'-triphosphate (R00429, EC 2.7.6.5). Catalysed by GTP diphosphokinase / guanosine-3',5'-bis(diphosphate) 3'-diphosphatase: HGR01_08110.
- Guanosine 3'-diphosphate 5'-triphosphate <=> Guanosine 3',5'-bis(diphosphate). Guanosine 3'-diphosphate 5'-triphosphate + H2O <=> Guanosine 3',5'-bis(diphosphate) + Orthophosphate (R03409, EC 3.6.1.11, 3.6.1.40). Catalysed by exopolyphosphatase / guanosine-5'-triphosphate,3'-diphosphate pyrophosphatase: HGR01_07620.
- Guanosine 3',5'-bis(diphosphate) <=> GDP. Guanosine 3',5'-bis(diphosphate) + H2O <=> GDP + Diphosphate (R00336, EC 3.1.7.2). Catalysed by GTP diphosphokinase / guanosine-3',5'-bis(diphosphate) 3'-diphosphatase: HGR01_08110.
- GDP <=> GTP. GTP + Pyruvate <=> GDP + Phosphoenolpyruvate (R00430, EC 2.7.1.40). Catalysed by pyruvate kinase: pyk, HGR01_12610.
- GTP <=> 3',5'-Cyclic GMP. GTP <=> 3',5'-Cyclic GMP + Diphosphate (R00434, EC 4.6.1.1). Catalysed by adenylate cyclase: HGR01_00090, HGR01_04360, HGR01_04825, HGR01_06080, HGR01_14840, HGR01_18380, HGR01_25535, HGR01_25695.
- Xanthosine 5'-phosphate <=> Xanthosine. Xanthosine 5'-phosphate + H2O <=> Xanthosine + Orthophosphate (R02719, EC 3.1.3.5). Catalysed by 5'/3'-nucleotidase: surE.
- GTP <=> dGTP. dGTP + Thioredoxin disulfide + H2O <=> GTP + Thioredoxin (R02020, EC 1.17.4.2). Catalysed by ribonucleotide reductase, class II: nrdJ (HGR01_34070).
- dGTP <=> dGMP. dGTP + H2O <=> dGMP + Diphosphate (R01855, EC 3.6.1.-). Catalysed by XTP/dITP diphosphohydrolase: rdgB (HGR01_07050).
- Deoxyguanosine <=> dGMP. dGMP + H2O <=> Deoxyguanosine + Orthophosphate (R01968, EC 3.1.3.5). Catalysed by 5'/3'-nucleotidase: surE.
- Tetrahydrofolate <=> 10-Formyltetrahydrofolate. 10-Formyltetrahydrofolate + H2O <=> Formate + Tetrahydrofolate (R00944, EC 3.5.1.10). Catalysed by formyltetrahydrofolate deformylase: purU (HGR01_09670).
- Folinic acid <=> 5,10-Methenyltetrahydrofolate. ATP + Folinic acid + H+ <=> ADP + Orthophosphate + 5,10-Methenyltetrahydrofolate (R02301, EC 6.3.3.2). Catalysed by 5-formyltetrahydrofolate cyclo-ligase: HGR01_01660.
- Tetrahydrofolate <=> 10-Formyltetrahydrofolate. L-Methionyl-tRNA + 10-Formyltetrahydrofolate <=> Tetrahydrofolate + N-Formylmethionyl-tRNA (R03940, EC 2.1.2.9). Catalysed by methionyl-tRNA formyltransferase: HGR01_09180, HGR01_10490.
- Tetrahydrofolate <=> 5,10-Methenyltetrahydrofolate. 5'-Phosphoribosylglycinamide + 5,10-Methenyltetrahydrofolate + H2O <=> 5'-Phosphoribosyl-N-formylglycinamide + Tetrahydrofolate (R04326, EC 2.1.2.2). Catalysed by phosphoribosylglycinamide formyltransferase 1: HGR01_12565.
- L-Methionine <=> 4-Methylthio-2-oxobutanoic acid. L-Methionine + H2O + Oxygen <=> 4-Methylthio-2-oxobutanoic acid + Ammonia + Hydrogen peroxide (R00648, EC 1.4.3.2). Catalysed by L-amino-acid oxidase: HGR01_19995.
- L-Methionine <=> Methanethiol. O-Acetyl-L-homoserine + Methanethiol <=> L-Methionine + Acetate (R00651, EC 2.5.1.49). Catalysed by O-acetylhomoserine (thiol)-lyase: HGR01_28080.
- Thiosulfate <=> Sulfite. Thiosulfate + Cyanide ion <=> Sulfite + Thiocyanate (R01931, EC 2.8.1.1). Catalysed by thiosulfate/3-mercaptopyruvate sulfurtransferase: HGR01_24945, HGR01_26670, HGR01_31910.
- Sulfate <=> Adenylyl sulfate. ADP + Sulfate <=> Orthophosphate + Adenylyl sulfate (R00530, EC 2.7.7.5). Catalysed by sulfate adenylyltransferase (ADP) / ATP adenylyltransferase: HGR01_28010.
- Adenylyl sulfate <=> P1,P4-Bis(5'-adenosyl)tetraphosphate. Adenylyl sulfate + ATP <=> Sulfate + P1,P4-Bis(5'-adenosyl)tetraphosphate (R01618, EC 2.7.7.53). Catalysed by sulfate adenylyltransferase (ADP) / ATP adenylyltransferase: HGR01_28010.
- Adenosine <=> Adenine. Adenosine + Orthophosphate <=> Adenine + alpha-D-Ribose 1-phosphate (R01561, EC 2.4.2.1). Catalysed by purine-nucleoside/S-methyl-5'-thioadenosine phosphorylase / adenosine deaminase: pgeF.
- AMP <=> Adenine. AMP + Diphosphate <=> Adenine + 5-Phospho-alpha-D-ribose 1-diphosphate (R00190, EC 2.4.2.7). Catalysed by adenine phosphoribosyltransferase: HGR01_27870.
- P1,P4-Bis(5'-adenosyl)tetraphosphate <=> ADP. ADP + ATP <=> Orthophosphate + P1,P4-Bis(5'-adenosyl)tetraphosphate (R00126, EC 2.7.7.53). Catalysed by sulfate adenylyltransferase (ADP) / ATP adenylyltransferase: HGR01_28010.
- ATP <=> 3',5'-Cyclic AMP. ATP <=> 3',5'-Cyclic AMP + Diphosphate (R00089, EC 4.6.1.1). Catalysed by adenylate cyclase: HGR01_00090, HGR01_04360, HGR01_04825, HGR01_06080, HGR01_14840, HGR01_18380, HGR01_25535, HGR01_25695.
- ATP <=> dATP. dATP + Thioredoxin disulfide + H2O <=> ATP + Thioredoxin (R02014, EC 1.17.4.2). Catalysed by ribonucleotide reductase, class II: nrdJ.
- dATP <=> dADP. dATP + Pyruvate <=> dADP + Phosphoenolpyruvate (R01138, EC 2.7.1.40). Catalysed by pyruvate kinase: pyk, HGR01_12610.
- dADP <=> dAMP. ATP + dAMP <=> ADP + dADP (R01547, EC 2.7.4.3). Catalysed by adenylate kinase: HGR01_08895, HGR01_14245.
- dAMP <=> Deoxyadenosine. dAMP + H2O <=> Deoxyadenosine + Orthophosphate (R02088, EC 3.1.3.5). Catalysed by 5'/3'-nucleotidase: surE.
- Deoxyadenosine <=> Deoxyinosine. Deoxyadenosine + H2O <=> Deoxyinosine + Ammonia (R02556, EC 3.5.4.4). Catalysed by adenosine deaminase: HGR01_12030.
- Dimethyl sulfone <=> Methanesulfonic acid. Dimethyl sulfone + 2 Reduced FMN + 2 Oxygen <=> Methanesulfonic acid + Formaldehyde + 2 FMN + 2 H2O (R10203, EC 1.14.14.35). Catalysed by dimethylsulfone monooxygenase: HGR01_20030, sfnG (HGR01_20035).

The pathway described above: Metabolic pathways - Tolypothrix sp. PCC 7712
KEGG pathway toz01100
